AGORA2 Salmonella enterica subsp enterica serovar Newport str CVM 35199: Cell wall biosynthesis
Organism: Salmonella enterica subsp enterica serovar Newport str CVM 35199
38 reactions and 40 genes.

reaction | equation | compartment | EC | gene rule | PMID
CDPEAS: R07384 | CMP + 2 H+ + Plasmenylethanolamine <=> 1-Alkenyl-2-acylglycerol + CDP-ethanolamine(1-) | cytosol | - | WP_000964141.1 or SEEN199_RS44535 | -
ETHAAL: Ethanolamine ammonia-lyase | Ethanolamine => Acetaldehyde + Ammonium | cytosol | 4.3.1.7 | (WP_000769990.1 or SEEN199_RS30325) or (SEEN199_RS30330 or WP_000372354.1) or (SEEN199_RS44000 or WP_000423763.1) | -
ETHAP: Ethanolamine phosphorylase | Ethanolamine + phosphate => (2-Aminoethyl)phosphonate + Hydrogen peroxide | cytosol | 4.99.1.- | SEEN199_RS42045 or SEEN199_RS27445 | -
G1PACT: glucosamine-1-phosphate N-acetyltransferase | Acetyl-CoA + D-Glucosamine 1-phosphate => N-Acetyl-D-glucosamine 1-phosphate + CoA + H+ | cytosol | 2.3.1.157 | 789643.3.2124_5_4.peg | -
GLNSP1: glutamine synthetase (uaaAgld) | ATP + Ammonium + Undecaprenyl-diphospho-N-acetylmuramoyl-(N-acetylglucosamine)-L-alanyl-D-glutamyl-L-lysyl-D-alanyl-D-alanine => ADP + H+ + phosphate + Undecaprenyl-diphospho-N-acetylmuramoyl-(N-acetylglucosamine)-L-alanyl-D-glutaminyl-L-lysyl-D-alanyl-D-alanine | cytosol | 6.3.1.2 | SEEN199_RS24895 | -
HDG3PACT: Hexadecanoyl(palmitoyl)-glycerol-3-phosphate O-acyltransferase | Glycerol 3-phosphate + fa6coa,Iso-C16:0 CoA Isohexadecanoyl-CoA <=> 1-hexadecanoyl-sn-glycerol 3-phosphate + CoA | cytosol | - | (WP_001272784.1 or SEEN199_RS40945) or (SEEN199_RS32710 and SEEN199_RS43800) | -
PGAMT: phosphoglucosamine mutase | D-Glucosamine 1-phosphate <=> D-Glucosamine 6-phosphate | cytosol | 5.4.2.10 | 789643.3.1727_3.peg | -
SGAT: Stearoyl-glycerol-3-phosphate O-acyltransferase | Glycerol 3-phosphate + Stearoyl-CoA (n-C18:0CoA) => 1-octadecanoyl-sn-glycerol 3-phosphate + CoA | cytosol | - | (WP_001272784.1 or SEEN199_RS40945) or (SEEN199_RS32710 and SEEN199_RS43800) | -
TDG3PACT: Tetradecanoyl-CoA(myristoyl)-glycerol-3-phosphate O-acyltransferase | Glycerol 3-phosphate + Tetradecanoyl-CoA (n-C14:0CoA) <=> 1-tetradecanoyl-sn-glycerol 3-phosphate + CoA | cytosol | - | (WP_001272784.1 or SEEN199_RS40945) or (SEEN199_RS43800 and SEEN199_RS32710) | -
TDPAGTA: dTDP-4-amino-4,6-dideoxy-D-glucose transaminase | dTDP-4-dehydro-6-deoxy-alpha-D-glucose(2-) + L-glutamate => 2-Oxoglutarate + dTDP-4-amino-4,6-dideoxy-D-galactose | cytosol | 2.6.1.59 | SEEN199_RS24500 | -
TDPADGAT: dTDP-4-amino-4,6-dideoxy-D-glucose acetyltransferase | Acetyl-CoA + dTDP-4-amino-4,6-dideoxy-D-galactose => CoA + dTDP-4-acetamido-4,6-dideoxy-D-galactose + H+ | cytosol | 2.3.1.210 | SEEN199_RS24505 | -
TDPDRE: DTDP-4-Dehydrorhamnose 3, 5-Epimerase | dTDP-4-dehydro-6-deoxy-alpha-D-glucose(2-) => dTDP-4-dehydro-6-deoxy-L-mannose(2-) | cytosol | 5.1.3.13 | WP_001533109.1 or SEEN199_RS27800 | -
TECA5S140: myristoyl-lipoteichoic acid synthesis (n=24), linked, N-acetylglucosamine substituted | Myristoyllipoteichoic acid (n=24), linked, unsubstituted + 24 UDP-N-acetyl-alpha-D-glucosamine(2-) <=> 24 H+ + Myristoyllipoteichoic acid (n=24), linked, N-acetyl-D-glucosamine + 24 UDP | cytosol | 2.7.8.- | SEEN199_RS24535 | -
TECA5S160: palmitoyl-lipoteichoic acid synthesis (n=24), linked, N-acetylglucosamine substituted | Palmitoyllipoteichoic acid (n=24), linked, unsubstituted + 24 UDP-N-acetyl-alpha-D-glucosamine(2-) <=> 24 H+ + Palmitoyllipoteichoic acid (n=24), linked, N-acetyl-D-glucosamine + 24 UDP | cytosol | 2.7.8.- | SEEN199_RS24535 | -
TECA5S180: stearoyl-lipoteichoic acid synthesis (n=24), linked, N-acetylglucosamine substituted | Stearoyllipoteichoic acid (n=24), linked, unsubstituted + 24 UDP-N-acetyl-alpha-D-glucosamine(2-) <=> 24 H+ + Stearoyllipoteichoic acid (n=24), linked, N-acetyl-D-glucosamine + 24 UDP | cytosol | 2.7.8.- | SEEN199_RS24535 | -
TECA5SAI15: anteisopentadecanoyl-lipoteichoic acid synthesis (n=24), linked, N-acetylglucosamine substituted | Anteisopentadecanoyllipoteichoic acid (n=24), linked, unsubstituted + 24 UDP-N-acetyl-alpha-D-glucosamine(2-) <=> Anteisopentadecanoyllipoteichoic acid (n=24), linked, N-acetyl-D-glucosamine + 24 H+ + 24 UDP | cytosol | 2.7.8.- | SEEN199_RS24535 | -
TECA5SAI17: anteisoheptadecanoyl-lipoteichoic acid synthesis (n=24), linked, N-acetylglucosamine substituted | Anteisoheptadecanoyllipoteichoic acid (n=24), linked, unsubstituted + 24 UDP-N-acetyl-alpha-D-glucosamine(2-) <=> Anteisoheptadecanoyllipoteichoic acid (n=24), linked, N-acetyl-D-glucosamine + 24 H+ + 24 UDP | cytosol | 2.7.8.- | SEEN199_RS24535 | -
TECA5SI14: isotetradecanoyl-lipoteichoic acid synthesis (n=24), linked, N-acetylglucosamine substituted | Isotetradecanoyllipoteichoic acid (n=24), linked, unsubstituted + 24 UDP-N-acetyl-alpha-D-glucosamine(2-) <=> 24 H+ + Isotetradecanoyllipoteichoic acid (n=24), linked, N-acetyl-D-glucosamine + 24 UDP | cytosol | 2.7.8.- | SEEN199_RS24535 | -
TECA5SI15: isopentadecanoyl-lipoteichoic acid synthesis (n=24), linked, N-acetylglucosamine substituted | Isopentadecanoyllipoteichoic acid (n=24), linked, unsubstituted + 24 UDP-N-acetyl-alpha-D-glucosamine(2-) <=> 24 H+ + Isopentadecanoyllipoteichoic acid (n=24), linked, N-acetyl-D-glucosamine + 24 UDP | cytosol | 2.7.8.- | SEEN199_RS24535 | -
TECA5SI16: isohexadecanoyl-lipoteichoic acid synthesis (n=24), linked, N-acetylglucosamine substituted | Isohexadecanoyllipoteichoic acid (n=24), linked, unsubstituted + 24 UDP-N-acetyl-alpha-D-glucosamine(2-) <=> 24 H+ + Isohexadecanoyllipoteichoic acid (n=24), linked, N-acetyl-D-glucosamine + 24 UDP | cytosol | 2.7.8.- | SEEN199_RS24535 | -
TECA5SI17: isoheptadecanoyl-lipoteichoic acid synthesis (n=24), linked, N-acetylglucosamine substituted | Isoheptadecanoyllipoteichoic acid (n=24), linked, unsubstituted + 24 UDP-N-acetyl-alpha-D-glucosamine(2-) <=> 24 H+ + Isoheptadecanoyllipoteichoic acid (n=24), linked, N-acetyl-D-glucosamine + 24 UDP | cytosol | 2.7.8.- | SEEN199_RS24535 | -
UAPGR: UDP-N-acetylenolpyruvoylglucosamine reductase | H+ + NADPH + UDP-N-acetyl-3-O-(1-carboxyvinyl)-D-glucosamine => NADP+ + UDP-N-acetylmuramate | cytosol | 1.1.1.158 | WP_000149784.1 or SEEN199_RS24650 | -
UAMAS: UDP-N-acetylmuramoyl-L-alanine synthetase | L-alanine + ATP + UDP-N-acetylmuramate => ADP + H+ + phosphate + UDP-N-acetylmuramoyl-L-alanine | cytosol | 6.3.2.8 | SEEN199_RS44555 or (WP_000167217.1 or WP_000919233.1) | -
UAMAGS: UDP-N-acetylmuramoyl-L-alanyl-D-glutamate synthetase | ATP + D-Glutamate + UDP-N-acetylmuramoyl-L-alanine => ADP + H+ + phosphate + UDP-N-acetylmuramoyl-L-alanyl-D-glutamate | cytosol | 6.3.2.9 | SEEN199_RS44540 | -
AMAGLL: UDP-N-acetylmuramoyl-L-alanyl-D-glutamate:L-lysine ligase | ATP + L-lysine + UDP-N-acetylmuramoyl-L-alanyl-D-glutamate <=> ADP + H+ + phosphate + UDP-N-acetylmuramoyl-L-alanyl-alpha-D-glutamyl-L-lysine | cytosol | - | WP_001532573.1 or SEEN199_RS33445 | -
UAAGDS: UDP-N-acetylmuramoyl-L-alanyl-D-glutamyl-meso-2,6-diaminopimelate synthetase | meso-2,6-Diaminoheptanedioate + ATP + UDP-N-acetylmuramoyl-L-alanyl-D-glutamate => ADP + H+ + phosphate + UDP-N-acetylmuramoyl-L-alanyl-D-gamma-glutamyl-meso-2,6-diaminopimelate | cytosol | 6.3.2.13 | SEEN199_RS44525 | -
UGMDDS: UDP-N-acetylmuramoyl-L-alanyl-D-glutamyl-meso-2,6-diaminopimeloyl-D-alanyl-D-alanine synthetase | D-Alanyl-D-alanine + ATP + UDP-N-acetylmuramoyl-L-alanyl-D-gamma-glutamyl-meso-2,6-diaminopimelate => ADP + H+ + phosphate + UDP-N-acetylmuramoyl-L-alanyl-D-glutamyl-meso-2,6-diaminopimeloyl-D-alanyl-D-alanine | cytosol | 6.3.2.15 | - | -
PAPPT3: phospho-N-acetylmuramoyl-pentapeptide-transferase (meso-2,6-diaminopimelate) | Undecaprenyl phosphate + UDP-N-acetylmuramoyl-L-alanyl-D-glutamyl-meso-2,6-diaminopimeloyl-D-alanyl-D-alanine => Undecaprenyl-diphospho-N-acetylmuramoyl-L-alanyl-D-glutamyl-meso-2,6-diaminopimeloyl-D-alanyl-D-alanine + UMP | cytosol | 2.7.8.13 | SEEN199_RS44535 or WP_000964141.1 | -
UAGPT3: UDP-N-acetylglucosamine-N-acetylmuramyl-(pentapeptide)pyrophosphoryl-undecaprenol N-acetylglucosamine transferase | UDP-N-acetyl-alpha-D-glucosamine(2-) + Undecaprenyl-diphospho-N-acetylmuramoyl-L-alanyl-D-glutamyl-meso-2,6-diaminopimeloyl-D-alanyl-D-alanine => H+ + Undecaprenyl-diphospho-N-acetylmuramoyl-(N-acetylglucosamine)-L-ala-D-glu-meso-2,6-diaminopimeloyl-D-ala-D-ala + UDP | cytosol | 2.4.1.227 | SEEN199_RS44550 or WP_000016611.1 | -
GLNSP3: glutamine synthetase (uaagmda) | ATP + Ammonium + Undecaprenyl-diphospho-N-acetylmuramoyl-(N-acetylglucosamine)-L-ala-D-glu-meso-2,6-diaminopimeloyl-D-ala-D-ala => ADP + H+ + phosphate + Undecaprenyl-diphospho-N-acetylmuramoyl-(N-acetylglucosamine)-L-alanyl-D-glutaminyl-meso-2,6-diaminopimeloyl-D-alanyl-D-alanine | cytosol | 6.3.1.2 | SEEN199_RS24895 | -
PEPGLY: Peptidoglycan subunit synthesis | Peptidoglycan polymer (n-1 subunits) + H+ + Undecaprenyl-diphospho-N-acetylmuramoyl-(N-acetylglucosamine)-L-ala-D-glu-meso-2,6-diaminopimeloyl-D-ala-D-ala => Peptidoglycan polymer (n subunits) + CO2 + Undecaprenyl diphosphate | cytosol | - | SEEN199_RS44870 or SEEN199_RS42120 | -
UDCPDP: undecaprenyl-diphosphatase | H2O + Undecaprenyl diphosphate => H+ + phosphate + Undecaprenyl phosphate | cytosol | 3.6.1.27 | WP_001520197.1 or WP_001281933.1 or SEEN199_RS32720 | -
ACGAMT: UDP-N-acetylglucosamine:undecaprenylphosphate N-acetylglucosamine -1-phosphate transferase | UDP-N-acetyl-alpha-D-glucosamine(2-) + Undecaprenyl phosphate => UMP + Undecaprenyl diphospho N-acetyl-glucosamine | cytosol | 2.7.8.33 | SEEN199_RS24535 | -
PAPPT2: phospho-N-acetylmuramoyl-pentapeptide-transferase (gamma-glutamate) | UDP-N-acetylmuramoyl-L-alanyl-gamma-D-glutamyl-L-lysyl-D-alanyl-D-alanine + Undecaprenyl phosphate => Undecaprenyl-diphospho-N-acetylmuramoyl-L-alanyl-gamma-D-glutamyl-L-lysyl-D-alanyl-D-alanine + UMP | cytosol | 2.7.8.13 | SEEN199_RS44535 or WP_000964141.1 | -
UAGPT2: UDP-N-acetylglucosamine-N-acetylmuramyl-(pentapeptide)pyrophosphoryl-undecaprenol N-acetylglucosamine transferase | Undecaprenyl-diphospho-N-acetylmuramoyl-L-alanyl-gamma-D-glutamyl-L-lysyl-D-alanyl-D-alanine + UDP-N-acetyl-alpha-D-glucosamine(2-) => H+ + Undecaprenyl-diphospho-N-acetylmuramoyl-(N-acetylglucosamine)-L-alanyl-gamma-D-glutamyl-L-lysyl-D-alanyl-D-alanine + UDP | cytosol | 2.4.1.227 | WP_000016611.1 or SEEN199_RS44550 | -
GLNSP2: glutamine synthetase (uaaGgla) | ATP + Ammonium + Undecaprenyl-diphospho-N-acetylmuramoyl-(N-acetylglucosamine)-L-alanyl-gamma-D-glutamyl-L-lysyl-D-alanyl-D-alanine => ADP + H+ + phosphate + Undecaprenyl-diphospho-N-acetylmuramoyl-(N-acetylglucosamine)-L-alanyl-D-isoglutaminyl-L-lysyl-D-alanyl-D-alanine | cytosol | 6.3.1.2 | SEEN199_RS24895 | -
UDCPDPS: Undecaprenyl diphosphate synthase | Farnesyl diphosphate + 8 Isopentenyl diphosphate => 8 Diphosphate + Undecaprenyl diphosphate | cytosol | 2.5.1.31 | SEEN199_RS45025 | -
URFGTT | 2-Octaprenyl-6-methoxy-1,4-benzoquinone + S-Adenosyl-L-methionine => 2-Octaprenyl-3-methyl-6-methoxy-1,4-benzoquinone + S-Adenosyl-L-homocysteine + H+ | cytosol | 2.1.1.- | 789643.3.20_13.peg | -

Genes: SEEN199_RS24535, WP_001532573.1, SEEN199_RS33445, WP_000964141.1, SEEN199_RS44535, WP_000769990.1, SEEN199_RS30325, SEEN199_RS30330, WP_000372354.1, SEEN199_RS44000, WP_000423763.1, SEEN199_RS42045, SEEN199_RS27445, 789643.3.2124_5_4.peg, SEEN199_RS24895, WP_001272784.1, SEEN199_RS40945, SEEN199_RS32710, SEEN199_RS43800, SEEN199_RS44870, SEEN199_RS42120, 789643.3.1727_3.peg, SEEN199_RS24505, SEEN199_RS24500, WP_001533109.1, SEEN199_RS27800, SEEN199_RS44525, WP_000016611.1, SEEN199_RS44550, SEEN199_RS44540, SEEN199_RS44555, WP_000167217.1, WP_000919233.1, WP_000149784.1, SEEN199_RS24650, WP_001520197.1, WP_001281933.1, SEEN199_RS32720, SEEN199_RS45025, 789643.3.20_13.peg